Escherichia coli serotype O:85/Salmonella enterica serotype O:17 O antigen biosynthesis in Enterobacter hormaechei
Subsystem of Enterobacter-Hormaechei (paromita98/RECONSTRUCTION-OF-GENOME-SCALE-METABOLIC-MODEL), a genome-scale metabolic model of Enterobacter hormaechei. It holds 4 reactions and 2 genes.

- H2O + UDP-N-acetylglucosamine => UDP + N-Acetyl-D-mannosamine in the cytosol. UDP-N-acetyl-D-glucosamine 2-epimerase (EC 5.1.3.14), encoded by NZ_CP035385_1_169522_170628.
- UDP-N-acetylglucosamine <=> UDP-N-acetyl-D-mannosamine in the cytosol. UDP-N-acetyl-D-glucosamine 2-epimerase (EC 5.1.3.14), encoded by NZ_CP035385_1_169522_170628.
- H2O + UDP-N-acetyl-D-mannosamine => UDP + N-Acetyl-D-mannosamine in the cytosol. N-acetyl-D-mannosamine N-acetylmannosaminohydrolase (EC 5.1.3.14), encoded by NZ_CP035385_1_169522_170628.
- UDP-N-acetylglucosamine + Undecaprenylphosphate <=> UMP + Undecaprenyl diphospho N-acetyl-glucosamine in the cytosol. UDP-N-acetyl-D-glucosamine:undecaprenyl-phosphate N-acetyl-D-glucosamine phosphotransferase (EC 2.7.8.33), encoded by NZ_CP035385_1_167299_168399.